762209.0 (lanl/friendlyNets): Starch and sucrose metabolism
Organism: Bifidobacterium callitrichos
11 reactions and 15 genes.
The model file names no subsystems; reactions are grouped by the subsystem or pathway that their identifiers have in BiGG, VMH, KEGG or MetaCyc, so a group may be only a fragment of its pathway.

1. alpha,alpha-Trehalose-6-phosphate phosphoglucohydrolase, EC 3.2.1.122, 3.2.1.93
   Trehalose 6-phosphate + H2O <-> D-glucose-6-phosphate + D-Glucose  (cytosol)
   Genes: EMB92_RS05785

2. Amylomaltase (maltotetraose), EC 2.4.1.25, 2.4.1.8, 3.2.1.20
   Maltose + Maltotetraose <-> D-Glucose + Maltopentaose  (cytosol)
   Genes: malQ or malQ

3. Maltose:phosphate 1-beta-D-glucosyltransferase, EC 2.4.1.8
   Phosphate + Maltose <-> beta-D-Glucose 1-phosphate + D-Glucose  (cytosol)
   Genes: EMB92_RS06565

4. Amylomaltase (maltopentaose), EC 2.4.1.25, 2.4.1.8, 3.2.1.20
   Maltose + Maltopentaose <-> Maltohexaose + D-Glucose  (cytosol)
   Genes: malQ or malQ

5. Amylomaltase (maltotriose), EC 2.4.1.25, 2.4.1.8, 3.2.1.20
   Maltose + Amylotriose <-> D-Glucose + Maltotetraose  (cytosol)
   Genes: malQ or malQ

6. Maltodextrin glucosidase (maltotriose), EC 2.4.1.8, 3.2.1.20
   H2O + Amylotriose <-> D-Glucose + Maltose  (cytosol)
   Genes: EMB92_RS07190 or EMB92_RS00255

7. maltose glucohydrolase, EC 3.2.1.20
   H2O + Maltose -> 2 D-Glucose  (cytosol)
   Genes: EMB92_RS03915 or EMB92_RS09270 or EMB92_RS07190 or EMB92_RS00255

8. Maltose alpha-D-glucosylmutase, EC 5.4.99.16
   Maltose <-> TRHL  (cytosol)
   Genes: EMB92_RS09285

9. cellobiose glucohydrolase, EC 3.2.1.21, 3.2.1.74
   CELB + H2O -> 2 D-Glucose  (cytosol)
   Genes: EMB92_RS02180 or EMB92_RS06865 or EMB92_RS06880 or EMB92_RS06885 or EMB92_RS08670

10. sucrose:phosphate alpha-D-glucosyltransferase, EC 2.4.1.7
   Phosphate + Sucrose <-> D-Fructose + Glucose-1-phosphate  (cytosol)
   Genes: gtfA

11. ATP:alpha-D-glucose-1-phosphate adenylyltransferase, EC 2.7.7.27
   ATP + Glucose-1-phosphate -> ADPglucose + PPi  (cytosol)
   Genes: glgC

Genes: EMB92_RS03915, EMB92_RS09270, EMB92_RS07190, EMB92_RS00255, malQ, EMB92_RS09285, glgC, EMB92_RS06565, EMB92_RS05785, EMB92_RS02180, EMB92_RS06865, EMB92_RS06880, EMB92_RS06885, EMB92_RS08670, gtfA